Arginine and proline metabolism in an organism or community that the file does not name
Subsystem of 29914471_MC_GEM (izzymgm/SBMLfiles_kbase), a genome-scale metabolic model of an organism or community that the file does not name. It holds 9 reactions and 7 genes.
The model file names no subsystems; reactions are grouped by the subsystem or pathway that their identifiers have in BiGG, VMH, KEGG or MetaCyc, so a group may be only a fragment of its pathway.

reaction | equation | compartment | EC | gene rule | PMID
N_ACETYLTRANSFER_RXN: N-ACETYLTRANSFER-RXN | L-glutamate + acetyl-CoA => H+ + N-acetyl-L-glutamate + CoA | CCO-CYTOSOL | 2.3.1.1 | blongannot.CDS.2599 | -
ACETYLGLUTKIN_RXN: ACETYLGLUTKIN-RXN | N-acetyl-L-glutamate + ATP => N-acetylglutamyl-phosphate + ADP | CCO-CYTOSOL | 2.7.2.8 | blongannot.CDS.2600 | -
N_ACETYLGLUTPREDUCT_RXN: N-ACETYLGLUTPREDUCT-RXN | H+ + N-acetylglutamyl-phosphate + NADPH => N-acetyl-L-glutamate 5-semialdehyde + NADP+ + phosphate | CCO-CYTOSOL | 1.2.1.38 | blongannot.CDS.2598 | -
ACETYLORNTRANSAM_RXN: ACETYLORNTRANSAM-RXN | L-glutamate + N-acetyl-L-glutamate 5-semialdehyde => N-acetyl-L-ornithine + 2-oxoglutarate | CCO-CYTOSOL | 2.6.1.11 | blongannot.CDS.2601 | -
GLUTAMATE_N_ACETYLTRANSFERASE_RXN: GLUTAMATE-N-ACETYLTRANSFERASE-RXN | L-glutamate + N-acetyl-L-ornithine => N-acetyl-L-glutamate + L-ornithine | CCO-CYTOSOL | 2.3.1.35 | blongannot.CDS.2599 | -
ORNCARBAMTRANSFER_RXN: ORNCARBAMTRANSFER-RXN | L-ornithine + carbamoyl phosphate => H+ + L-citrulline + phosphate | CCO-CYTOSOL | 2.1.3.3 | blongannot.CDS.2602 | -
GLUTKIN_RXN: GLUTKIN-RXN | L-glutamate + ATP => gamma-L-glutamyl 5-phosphate + ADP | CCO-CYTOSOL | 2.7.2.11 | blongannot.CDS.3801 | -
GLUTSEMIALDEHYDROG_RXN: GLUTSEMIALDEHYDROG-RXN | gamma-L-glutamyl 5-phosphate + NADPH + H+ => L-glutamate-5-semialdehyde + phosphate + NADP+ | CCO-CYTOSOL | 1.2.1.41 | blongannot.CDS.2631 | -
SPONTPRO_RXN: SPONTPRO-RXN | H+ + H2O + (S)-1-pyrroline-5-carboxylate <=> L-glutamate-5-semialdehyde | CCO-CYTOSOL | - | - | -

Genes: blongannot.CDS.2599, blongannot.CDS.2600, blongannot.CDS.2598, blongannot.CDS.2601, blongannot.CDS.2602, blongannot.CDS.3801, blongannot.CDS.2631